# Sulfur cycle - Klebsiella sp. X13
KEGG pathway rao01320
Organism: Klebsiella sp. X13 (Prokaryotes > Bacteria > Enterobacteria > Klebsiella)
The steps and any description are KEGG's general ones. This genome's genes are matched to them by orthology.
Class: Pathway map

Sulfur is one of the six most common chemical elements CHNOPS that constitute living organisms. This map shows a biogeochemical cycle of sulfur compounds and how different microorganisms are responsible for chemical transformations under different environments including atmospheric, hydrospheric and lithospheric environments. Details of chemical reactions and responsible enzymes are shown in map00920 for Sulfur metabolism. Here chemical transformations are represented by KEGG modules, including sulfur reduction from elemental sulfur to hydrogen sulfide by sulfur-reducing bacteria and archaea, sulfide oxidation from hydrogen sulfide to elemental sulfur by sulfur-oxidizing phototrophs, sulfur oxidataion from thiosulfate to sulfate by sulfur-oxidizing chemotrophs, dissimilatory sulfate reduction by sulfate-reducing bacteria and archaea, and assimilatory sulfate reduction by both prokaryotes and eukaryotes excluding animals.

## Assimilatory sulfate reduction, sulfate => H2S (module M00176, complete in this genome)
Step 1: Sulfate => Adenylyl sulfate. ATP + Sulfate <=> Diphosphate + Adenylyl sulfate (R00529, EC 2.7.7.4). Catalysed by sulfate adenylyltransferase subunit 1: DSD31_05235; sulfate adenylyltransferase subunit 2: DSD31_05230.
Step 2: Adenylyl sulfate => 3'-Phosphoadenylyl sulfate. ATP + Adenylyl sulfate <=> ADP + 3'-Phosphoadenylyl sulfate (R00509, EC 2.7.1.25). Catalysed by adenylylsulfate kinase: cysC (DSD31_05240).
Step 3: 3'-Phosphoadenylyl sulfate => Sulfite. Thioredoxin + 3'-Phosphoadenylyl sulfate <=> Thioredoxin disulfide + Sulfite + Adenosine 3',5'-bisphosphate (R02021, EC 1.8.4.8). Catalysed by phosphoadenosine phosphosulfate reductase: cysH (DSD31_05215).
Step 4: Sulfite => Hydrogen sulfide. Hydrogen sulfide + 3 NADP+ + 3 H2O <=> Sulfite + 3 NADPH + 3 H+ (R00858, EC 1.8.1.2). Catalysed by sulfite reductase (NADPH) flavoprotein alpha-component: DSD31_05205; sulfite reductase (NADPH) hemoprotein beta-component: cysI (DSD31_05210).

## Further reactions
* Hydrogen sulfide => L-Cysteine. O-Acetyl-L-serine + Hydrogen sulfide <=> L-Cysteine + Acetate (R00897, EC 2.5.1.47). Catalysed by cysteine synthase: DSD31_19745.

## Modules complete in this genome
* Cysteine biosynthesis, serine => cysteine (M00021)
* Assimilatory sulfate reduction, sulfate => H2S (M00176)
